One subsystem of Path2Models BMID000000141631, a genome-scale metabolic model of Rhizobium etli (strain CFN 42 / ATCC 51251): 3 reactions and 4 genes.
The model assigns no subsystems; reactions are grouped by the KEGG pathway of their KEGG reaction, so a group may be only a fragment of its pathway. Arrows are two-way because the pipeline did not curate directions.

1. 2,3-dihydro-2,3-dihydroxybenzoate:NAD+ oxidoreductase, EC 1.3.1.28
   H(+) + NADH(2-) + 2,3-dihydroxybenzoate ⇌ 2,3-dihydroxy-2,3-dihydrobenzoate + NAD(+)  (intracellular)

2. Isochorismate pyruvate-hydrolase, EC 3.3.2.1
   H2O + isochorismate(2-) ⇌ 2,3-dihydroxy-2,3-dihydrobenzoate + pyruvate  (intracellular)
   Genes: MetaCyc_GJJ0_4829_MONOMER or MetaCyc_GJJ0_4688_MONOMER or MetaCyc_GJJ0_2352_MONOMER or MetaCyc_GJJ0_4456_MONOMER

3. chorismate hydroxymutase, EC 5.4.4.2, 5.4.99.6
   chorismate(2-) ⇌ isochorismate(2-)  (intracellular)

Genes: MetaCyc_GJJ0_4829_MONOMER, MetaCyc_GJJ0_4688_MONOMER, MetaCyc_GJJ0_2352_MONOMER, MetaCyc_GJJ0_4456_MONOMER

Subsystem: Biosynthesis of siderophore group nonribosomal peptides